Pathway: Sulfur cycle - Nocardia farcinica IFM 10152
KEGG pathway nfa01320
Organism: Nocardia farcinica IFM 10152 (Prokaryotes > Bacteria > Actinomycetota > Nocardia)
Genes are placed on KEGG's reference pathway by orthology. The organism may not use every step.
Class: Pathway map

Assimilatory sulfate reduction, sulfate => H2S (module M00176, complete in this genome):
Step 1: Sulfate => Adenylyl sulfate. ATP + Sulfate <=> Diphosphate + Adenylyl sulfate (R00529, EC 2.7.7.4). Catalysed by bifunctional enzyme CysN/CysC: cysN2 (NFA_24540), NFA_33920; sulfate adenylyltransferase subunit 1: cysN (NFA_14160); sulfate adenylyltransferase subunit 2: cysD (NFA_14170), cysD2 (NFA_24550), NFA_33930.
Step 2: Adenylyl sulfate => 3'-Phosphoadenylyl sulfate. ATP + Adenylyl sulfate <=> ADP + 3'-Phosphoadenylyl sulfate (R00509, EC 2.7.1.25). Catalysed by bifunctional enzyme CysN/CysC: cysN2, NFA_33920.
Step 3: 3'-Phosphoadenylyl sulfate => Sulfite. Thioredoxin + 3'-Phosphoadenylyl sulfate <=> Thioredoxin disulfide + Sulfite + Adenosine 3',5'-bisphosphate (R02021, EC 1.8.4.8). Catalysed by phosphoadenosine phosphosulfate reductase: cysH (NFA_14180).
Step 4: Sulfite => Hydrogen sulfide. Hydrogen sulfide + 3 NADP+ + 3 H2O <=> Sulfite + 3 NADPH + 3 H+ (R00858, EC 1.8.1.2). Catalysed by sulfite reductase (NADPH) flavoprotein alpha-component: NFA_51300. Alternatively: Hydrogen sulfide + 6 Oxidized ferredoxin + 3 H2O <=> Sulfite + 6 Reduced ferredoxin + 6 H+ (R00859, EC 1.8.7.1). Catalysed by sulfite reductase (ferredoxin): cysI (NFA_14190).

Further reactions:
- Hydrogen sulfide => L-Cysteine. O-Acetyl-L-serine + Hydrogen sulfide <=> L-Cysteine + Acetate (R00897, EC 2.5.1.47). Catalysed by cysteine synthase: NFA_51510, PNF1_580.

Modules complete in this genome:
- Assimilatory sulfate reduction, sulfate => H2S (M00176)
